Pathway: Two-component system - Escherichia coli O6:K15:H31 536 (UPEC)
KEGG pathway ecp02020
Organism: Escherichia coli O6:K15:H31 536 (UPEC) (Prokaryotes > Bacteria > Enterobacteria > Escherichia)
Genes are placed on KEGG's reference pathway by orthology. The organism may not use every step.
Class: Environmental Information Processing > Signal transduction

Interactions and regulation (reference wiring, genes placed by orthology):
- Orthophosphate is linked to ECP_0459 [phoR] (relation type not given).
- ECP_0459 [phoR] activates ECP_0458 [phoB] by phosphorylation.
- ECP_0458 [phoB] induces expression of ECP_0442 [ALP].
- Nitrate/Nitrite is linked to ECP_1271 [narX] and ECP_2481 [narQ] (relation type not given).
- ECP_1271 [narX] activates ECP_1270 [narL] by phosphorylation.
- ECP_1270 [narL] represses expression of ECP_4400 [frdA], ECP_4399 [frdB], ECP_4398 [frdC] and ECP_4397 [frdD].
- ECP_1270 [narL] induces expression of ECP_1274 [narG]/ECP_1470 [narG], ECP_1275 [narH]/ECP_1469 [narH], ECP_1276 [narJ]/ECP_1468 [narJ], ECP_1277 [narI]/ECP_1467 [narI], ECP_1474 [fdnG]/ECP_1475 [fdnG], ECP_1476 [fdnH] and ECP_1477 [fdnI].
- ECP_2481 [narQ] activates ECP_2233 [narP] and ECP_1270 [narL] by phosphorylation.
- ECP_2233 [narP] induces expression of ECP_1474 [fdnG]/ECP_1475 [fdnG], ECP_1476 [fdnH] and ECP_1477 [fdnI].
- Magnesium cation is linked to ECP_1124 [phoQ] (relation type not given).
- ECP_1124 [phoQ] activates ECP_1125 [phoP] by phosphorylation.
- Polymyxin B is linked to ECP_1124 [phoQ] (relation type not given).
- Potassium cation is linked to ECP_3490 [envZ] (relation type not given).
- ECP_3490 [envZ] activates ECP_3491 [ompR] by phosphorylation.
- ECP_3491 [ompR] induces expression of ECP_2258 [ompC] and ECP_0940 [ompF]/ECP_1898 [ompF].
- D-Glucose 6-phosphate is linked to ECP_3873 [uhpC] (relation type not given).
- ECP_3873 [uhpC] activates ECP_3874 [uhpB].
- ECP_3874 [uhpB] activates ECP_3875 [uhpA] by phosphorylation.
- ECP_3875 [uhpA] induces expression of ECP_3872 [uhpT].
- ECP_1553 [rstB] activates ECP_1552 [rstA] by phosphorylation.
- ECP_4121 [cpxA] activates ECP_4122 [cpxR] by phosphorylation.
- ECP_4122 [cpxR] induces expression of ECP_0171 [degP] and ECP_3192 [mzrA].
- ECP_3192 [mzrA] activates ECP_3490 [envZ].
- ECP_4785 [creC] activates ECP_4784 [creB] by phosphorylation.
- D-Glucose is linked to the complex of ECP_2261 [rcsC] + ECP_0206 [rcsF] (relation type not given).
- The complex of ECP_2261 [rcsC] + ECP_0206 [rcsF] activates ECP_2259 [rcsD] by phosphorylation.
- ECP_2259 [rcsD] activates the complex of ECP_1885 [rcsA] + ECP_2260 [rcsB] by phosphorylation.
- ECP_2656 [csrA] induces expression of ECP_2767 [barA].
- Fe3+ is linked to ECP_4355 [basS] (relation type not given).
- ECP_4355 [basS] activates ECP_4356 [basR] by phosphorylation.
- ECP_4356 [basR] induces expression of ECP_2296 [arnB].
- Copper is linked to ECP_0601 [cusS] (relation type not given).
- ECP_0601 [cusS] activates ECP_0602 [cusR] by phosphorylation.
- ECP_0602 [cusR] induces expression of ECP_0603 [cusC], ECP_0604 [cusF], ECP_0605 [cusB] and ECP_0606 [cusA].
- ECP_2118 [baeS] activates ECP_2119 [baeR] by phosphorylation.
- ECP_2119 [baeR] induces expression of ECP_2117 [mdtD] and ECP_2482 [acrD].
- ECP_2119 [baeR] represses expression of ECP_2114 [mdtA], ECP_2115 [mdtB] and ECP_2116 [mdtC].
- ECP_2395 [evgS] activates ECP_2394 [evgA] by phosphorylation.
- ECP_2394 [evgA] represses expression of ECP_2393 [emrK] and ECP_2392 [emrY].
- ECP_2394 [evgA] induces expression of ECP_1496 [safA].
- ECP_1496 [safA] activates ECP_1124 [phoQ].
- Trimethylamine N-oxide is linked to ECP_0991 [torS] (relation type not given).
- ECP_0991 [torS] activates ECP_0993 [torR] by phosphorylation.
- ECP_0993 [torR] induces expression of ECP_0994 [torC], ECP_0995 [torA] and ECP_0996 [torD].
- L-Noradrenaline/L-Adrenaline activates ECP_3113 [qseC].
- ECP_3113 [qseC] activates ECP_3112 [qseB] by phosphorylation.
- ECP_3112 [qseB] induces expression of ECP_1857 [fliC], ECP_1855 [fliA], ECP_1834 [motA], ECP_1836 [flhD] and ECP_1835 [flhC].
- Ubiquinone/Menaquinone/2-Demethylmenaquinone inhibits ECP_3298 [arcB].
- ECP_3298 [arcB] activates ECP_4787 [arcA] by phosphorylation.
- ECP_0712 [kdpE] induces expression of ECP_0717 [kdpA], ECP_0716 [kdpB], ECP_0715 [kdpC] and ECP_0718 [kdpF].
- ECP_0175 [glnD] activates ECP_2555 [glnB].
- ECP_2555 [glnB] activates ECP_4080 [glnL].
- ECP_4080 [glnL] activates ECP_4079 [glnG] by phosphorylation.
- ECP_4079 [glnG] induces expression of ECP_4081 [glnA].
- Acetoacetate is linked to ECP_2262 [atoS] (relation type not given).
- ECP_2262 [atoS] activates ECP_2263 [atoC] by phosphorylation.
- ECP_2263 [atoC] induces expression of ECP_2266 [atoA], ECP_2267 [atoE] and ECP_2857 [ACAT]/ECP_2268 [ACAT].
- Zinc cation/Lead is linked to ECP_4216 [zraS] (relation type not given).
- ECP_4216 [zraS] activates ECP_4217 [zraR] by phosphorylation.
- ECP_4217 [zraR] induces expression of ECP_4215 [zraP].
- Nitrogen is linked to ECP_4080 [glnL] (relation type not given).
- ECP_2977 [pgtC] activates ECP_2976 [pgtB].
- ECP_2976 [pgtB] activates ECP_2975 [pgtA] by phosphorylation.
- ECP_2975 [pgtA] induces expression of ECP_2978 [pgtP].
- Succinate/(S)-Malate/L-Aspartate is linked to ECP_4282 [dctB] (relation type not given).
- ECP_4282 [dctB] activates ECP_4281 [dctD] by phosphorylation.
- ECP_4281 [dctD] induces expression of ECP_3628 [dctA].
- L-Noradrenaline/L-Adrenaline is linked to ECP_3113 [qseC] (relation type not given).
- ECP_3113 [qseC] indirectly activates ECP_2558 [glrK].
- ECP_2558 [glrK] activates the complex of ECP_2556 [glrR] + ECP_3290 [rpoN] by phosphorylation.
- The complex of ECP_1832 [cheA] + ECP_3162 [aer]/ECP_4683 [tsr]/ECP_1830 [tar] + ECP_1831 [cheW] activates ECP_1827 [cheY] and ECP_1828 [cheB] by phosphorylation.
- ECP_1828 [cheB] inhibits ECP_3162 [aer]/ECP_4683 [tsr]/ECP_1830 [tar] by demethylation.
- ECP_1829 [cheR] activates ECP_3162 [aer]/ECP_4683 [tsr]/ECP_1830 [tar] by methylation.
- Citrate is linked to ECP_0650 [dpiB] (relation type not given).
- ECP_0650 [dpiB] activates ECP_0651 [dpiA] by phosphorylation.
- ECP_0651 [dpiA] induces expression of ECP_0649 [citC], ECP_0648 [citD], ECP_0647 [citE], ECP_0646 [citF], ECP_0645 [citX], ECP_0644 [citG] and ECP_0643 [citT].
- Fumarate is linked to ECP_4368 [dcuS] (relation type not given).
- ECP_4368 [dcuS] activates ECP_4367 [dcuR] by phosphorylation.
- ECP_4367 [dcuR] induces expression of ECP_4365 [dcuB].
- ECP_1063 [flgM] inhibits ECP_1855 [fliA].

Genes:
- ECP_0459: phosphate regulon sensor protein phoR [K07636; EC 2.7.13.3]
- ECP_0458: phosphate regulon transcriptional regulatory protein PhoB [K07657]
- ECP_0442: alkaline phosphatase [K01077; EC 3.1.3.1]
- ECP_3927: phosphate-binding periplasmic protein precursor [K02040]
- ECP_1124: sensor protein PhoQ [K07637; EC 2.7.13.3]
- ECP_1125: transcriptional regulatory protein PhoP [K07660]
- ECP_3490: osmolarity sensor protein EnvZ [K07638; EC 2.7.13.3]
- ECP_3491: transcriptional regulatory protein OmpR [K07659]
- ECP_2258: outer membrane protein C precursor [K09475]
- ECP_0940: outer membrane protein F precursor [K09476]
- ECP_1898: putative outer membrane pore protein [K09476]
- ECP_4121: sensor protein CpxA [K07640; EC 2.7.13.3]
- ECP_4122: transcriptional regulatory protein CpxR [K07662]
- ECP_3192: hypothetical protein YqjB [K25864]
- ECP_1553: sensor protein RstB [K07639; EC 2.7.13.3]
- ECP_1552: transcriptional regulatory protein RstA [K07661]
- ECP_0171: protease [K04771; EC 3.4.21.107]
- ECP_4785: sensor protein CreC [K07641; EC 2.7.13.3]
- ECP_4784: transcriptional regulatory protein CreB [K07663]
- ECP_2118: sensor protein BaeS [K07642; EC 2.7.13.3]
- ECP_2119: transcriptional regulatory protein BaeR [K07664]
- ECP_2114: hypothetical protein YegM precursor [K07799]
- ECP_2115: multidrug transporter [K07788]
- ECP_2116: putative resistance protein [K07789]
- ECP_2117: hypothetical transport protein YegB [K18326]
- ECP_2482: probable aminoglycoside efflux pump [K18324]
- ECP_4355: sensor protein BasS/PmrB [K07643; EC 2.7.13.3]
- ECP_4356: transcriptional regulatory protein BasR/PmrA [K07771]
- ECP_2296: hypothetical protein YfbE (putative DegT/DnrJ/EryC1/StrS family) [K07806; EC 2.6.1.87]
- ECP_0601: probable two component sensor histidine kinase transcription regulator protein [K07644; EC 2.7.13.3]
- ECP_0602: probable two component response regulator transcription regulator protein [K07665]
- ECP_0603: probable outer membrane efflux protein [K07796]
- ECP_0604: conserved hypothetical protein [K07810]
- ECP_0605: putative copper efflux system protein CusB precursor [K07798]
- ECP_0606: putative cation efflux system protein CusA [K07787]
- ECP_3113: probable sensor protein YgiY [K07645; EC 2.7.13.3]
- ECP_3112: probable transcriptional regulatory protein YgiX [K07666]
- ECP_1836: flagellar transcriptional activator FlhD [K02403]
- ECP_1835: flagellar transcriptional activator FlhC [K02402]
- ECP_1857: flagellin [K02406]
- ECP_1855: RNA polymerase sigma factor for flagellar operon [K02405]
- ECP_1834: chemotaxis MotA protein [K02556]
- ECP_0712: KDP operon transcriptional regulatory protein KdpE [K07667]
- ECP_0717: potassium-transporting ATPase A chain [K01546]
- ECP_0716: potassium-transporting ATPase B chain [K01547; EC 7.2.2.6]
- ECP_0715: potassium-transporting ATPase C chain [K01548]
- ECP_0718: hypothetical protein [K01545]
- ECP_0991: sensor protein TorS [K07647; EC 2.7.13.3]
- ECP_0993: torCAD operon transcriptional regulatory protein TorR [K07772]
- ECP_0994: cytochrome c-type protein TorC [K03532]
- ECP_0995: trimethylamine-N-oxide reductase 1 precursor [K07811; EC 1.7.2.3]
- ECP_0996: chaperone protein TorD [K03533]
- ECP_3298: aerobic respiration control sensor protein ArcB [K07648; EC 2.7.13.3]
- ECP_4787: aerobic respiration control protein ArcA [K07773]
- ECP_4041: integral membrane protein [K07793]
- ECP_4042: hypothetical protein [K07794]
- ECP_4043: hypothetical protein [K07795]
- ECP_3903: chromosomal replication initiator protein DnaA [K02313]
- ECP_0302: TonB dependent outer membrane siderophore receptor [K19611]
- ECP_0615: ferrienterobactin receptor precursor [K19611]
- ECP_0650: sensor kinase DpiB [K07700; EC 2.7.13.3]
- ECP_0651: transcriptional regulatory protein DpiA [K07702]
- ECP_0649: putative citrate lyase synthetase [K01910; EC 6.2.1.22]
- ECP_0648: citrate lyase acyl carrier protein [K01646]
- ECP_0647: citrate lyase beta chain [K01644; EC 4.1.3.34]
- ECP_0646: citrate lyase alpha chain [K01643; EC 2.8.3.10]
- ECP_0645: Apo-citrate lyase phosphoribosyl-dephospho-CoA transferase [K05964; EC 2.7.7.61]
- ECP_0644: 2-(5''-triphosphoribosyl)-3'-dephosphocoenzyme-A synthase [K05966; EC 2.4.2.52]
- ECP_0643: citrate/succinate antiporter [K09477]
- ECP_4368: sensor protein DcuS [K07701; EC 2.7.13.3]
- ECP_4367: transcriptional regulatory protein DcuR [K07703]
- ECP_4365: anaerobic C4-dicarboxylate transporter DcuB [K07792]
- ECP_1481: NAD-dependent malic enzyme [K00027; EC 1.1.1.38]
- ECP_1271: nitrate/nitrite sensor protein NarX [K07673; EC 2.7.13.3]
- ECP_1270: nitrate/nitrite response regulator protein NarL [K07684]
- ECP_2481: nitrate/nitrite sensor protein NarQ [K07674; EC 2.7.13.3]
- ECP_2233: nitrate/nitrite response regulator protein NarP [K07685]
- ECP_1274: respiratory nitrate reductase 1 alpha chain [K00370; EC 1.7.5.1, 1.7.99.-]
- ECP_1470: respiratory nitrate reductase 2 a chain [K00370; EC 1.7.5.1, 1.7.99.-]
- ECP_1275: respiratory nitrate reductase 1 beta chain [K00371; EC 1.7.5.1, 1.7.99.-]
- ECP_1469: respiratory nitrate reductase 2 beta chain [K00371; EC 1.7.5.1, 1.7.99.-]
- ECP_1277: respiratory nitrate reductase 1 gamma chain [K00374; EC 1.7.5.1, 1.7.99.-]
- ECP_1467: nitrate reductase 2, gamma subunit [K00374; EC 1.7.5.1, 1.7.99.-]
- ECP_1276: respiratory nitrate reductase 1 delta chain [K00373]
- ECP_1468: respiratory nitrate reductase 2 delta chain [K00373]
- ECP_1474: formate dehydrogenase, nitrate-inducible, major subunit [K08348; EC 1.17.5.3]
- ECP_1475: formate dehydrogenase, nitrate-inducible, major subunit [K08348; EC 1.17.5.3]
- ECP_1476: formate dehydrogenase, nitrate-inducible, iron-sulfur subunit [K08349]
- ECP_1477: formate dehydrogenase [K08350]
- ECP_4400: fumarate reductase flavoprotein subunit [K00244; EC 1.3.5.1]
- ECP_4399: fumarate reductase iron-sulfur protein [K00245; EC 1.3.5.1]
- ECP_4398: fumarate reductase 15 kDa hydrophobic protein [K00246]
- ECP_4397: fumarate reductase 13 kDa hydrophobic protein [K00247]
- ECP_3873: regulatory protein UhpC [K07783]
- ECP_3874: sensor protein UhpB [K07675; EC 2.7.13.3]
- ECP_3875: transcriptional regulatory protein UhpA [K07686]
- ECP_3872: hexose phosphate transport protein [K07784]
- ECP_0206: protein RcsF [K06080]
- ECP_2261: sensor protein RcsC [K07677; EC 2.7.13.3]
- ECP_2259: putative sensor-like histidine kinase YojN [K07676; EC 2.7.13.3]
- ECP_1885: colanic acid capsular biosynthesis activation protein A [K07781]
- ECP_2260: capsular synthesis regulator component B [K07687]
- ECP_2767: sensor protein BarA [K07678; EC 2.7.13.3]
- ECP_2656: carbon storage regulator CsrA [K03563]
- ECP_2395: sensor protein EvgS precursor [K07679; EC 2.7.13.3]
- ECP_2394: positive transcription regulator EvgA [K07690]
- ECP_2393: multidrug resistance protein K [K07797]
- ECP_2392: multidrug resistance protein Y [K07786]
- ECP_1496: hypothetical protein [K23236]
- ECP_4396: beta-lactamase precursor [K01467; EC 3.5.2.6]
- ECP_4651: chaperone protein FimC precursor [K07346]
- ECP_3520: putative fimbrial chaperone protein [K07346]
- ECP_0295: F1C periplasmic chaperone [K07346]
- ECP_3516: putative fimbrial chaperone precursor [K07346]
- ECP_4652: outer membrane usher protein FimD precursor [K07347]
- ECP_3783: putative F17-like fimbrial usher [K07347]
- ECP_0149: outer membrane usher protein HtrE precursor [K07347]
- ECP_0296: F1C fimbrial usher [K07347]
- ECP_3519: hypothetical outer membrane usher protein [K07347]
- ECP_2147: hypothetical outer membrane usher protein YehB precursor [K07347]
- ECP_3814: CS12 fimbria outer membrane usher protein precursor [K07347]
- ECP_0175: [protein-PII] uridylyltransferase [K00990; EC 2.7.7.59]
- ECP_2555: nitrogen regulatory protein P-II 1 [K04751]
- ECP_4080: nitrogen regulation protein NR(II) [K07708; EC 2.7.13.3]
- ECP_4079: nitrogen regulation protein NR(I) [K07712]
- ECP_4081: glutamine synthetase [K01915; EC 6.3.1.2]
- ECP_4216: sensor protein ZraS [K07709; EC 2.7.13.3]
- ECP_4217: transcriptional regulatory protein ZraR [K07713]
- ECP_4215: zinc resistance-associated protein precursor YjaI [K07803]
- ECP_2262: sensor protein AtoS [K07710; EC 2.7.13.3]
- ECP_2263: acetoacetate metabolism regulatory protein AtoC [K07714]
- ECP_2266: acetate CoA-transferase beta subunit [K01035; EC 2.8.3.8, 2.8.3.9]
- ECP_2267: short-chain fatty acids transporter [K02106]
- ECP_2857: putative acetyl-CoA acetyltransferase [K00626; EC 2.3.1.9]
- ECP_2268: acetyl-CoA acetyltransferase [K00626; EC 2.3.1.9]
- ECP_2977: regulatory protein [K08478]
- ECP_2976: regulatory protein [K08475; EC 2.7.13.3]
- ECP_2975: hypothetical transport activator [K08476]
- ECP_2978: transporter protein [K11382]
- ECP_4282: putative transport sensor protein [K10125; EC 2.7.13.3]
- ECP_4281: two component response regulator [K10126]
- ECP_3628: aerobic C4-dicarboxylate transport protein [K11103]
- ECP_3290: RNA polymerase sigma-54 factor [K03092]
- ECP_2558: putative sensor-like histidine kinase YfhK [K07711; EC 2.7.13.3]
- ECP_2556: hypothetical protein Yfha (putative transcriptional regulator) [K07715]
- ECP_0977: hydrogenase-1 small chain precursor [K06282; EC 1.12.99.6]
- ECP_3083: hydrogenase-2 small chain precursor [K06282; EC 1.12.99.6]
- ECP_0978: hydrogenase-1 large chain [K06281; EC 1.12.99.6]
- ECP_3080: hydrogenase-2 large chain precursor [K06281; EC 1.12.99.6]
- ECP_0979: probable Ni/Fe-hydrogenase 1 B-type cytochrome subunit [K03620]
- ECP_1829: chemotaxis protein methyltransferase [K00575; EC 2.1.1.80]
- ECP_4683: methyl-accepting chemotaxis protein I [K05874]
- ECP_1830: methyl-accepting chemotaxis protein II [K05875]
- ECP_3162: aerotaxis receptor [K03776]
- ECP_1831: chemotaxis protein CheW [K03408]
- ECP_1832: chemotaxis protein CheA [K03407; EC 2.7.13.3]
- ECP_1827: chemotaxis protein CheY [K03413]
- ECP_1828: protein-glutamate methylesterase [K03412; EC 3.1.1.61, 3.5.1.44]
- ECP_0675: glutamate/aspartate transport ATP-binding protein GltL [K10004; EC 7.4.2.1]
- ECP_0676: glutamate/aspartate transport system permease protein GltK [K10002]
- ECP_0677: glutamate/aspartate transport system permease protein GltJ [K10003]
- ECP_0678: glutamate/aspartate periplasmic binding protein precursor [K10001]
- ECP_3448: cAMP-regulatory protein [K10914]
- ECP_1508: probable glutaminase YneH [K01425; EC 3.5.1.2]
- ECP_0550: probable glutaminase YbaS [K01425; EC 3.5.1.2]
- ECP_0743: cytochrome D ubiquinol oxidase subunit I [K00425; EC 7.1.1.7]
- ECP_0983: cytochrome BD-II oxidase subunit I [K00425; EC 7.1.1.7]
- ECP_0984: cytochrome BD-II oxidase subunit II [K00426; EC 7.1.1.7]
- ECP_0744: cytochrome D ubiquinol oxidase subunit II [K00426; EC 7.1.1.7]
- ECP_0745: putative membrane protein [K00424; EC 7.1.1.7]
- ECP_3127: outer membrane protein TolC precursor [K12340]
- ECP_2102: putative polysaccharide export protein wza precursor [K01991]
- ECP_2101: low molecular weight protein-tyrosine-phosphatase wzb [K25307; EC 3.1.3.48]
- ECP_2100: tyrosine-protein kinase wzc [K16692; EC 2.7.10.3]
- ECP_3977: UDP-N-acetylglucosamine 2-epimerase [K01791; EC 5.1.3.14]
- ECP_3978: UDP-N-acetyl-D-mannosamine dehydrogenase [K02472; EC 1.1.1.336]
- ECP_0785: putative lipoprotein [K01051; EC 3.1.1.11]
- ECP_1063: negative regulator of flagellin synthesis FlgM [K02398]
